Transport, extracellular in an organism or community that the file does not name
Subsystem of jmc_SalMet (jeremymchacon/comets_protocols), a genome-scale metabolic model of an organism or community that the file does not name. It holds 69 reactions.
The model file names no subsystems; reactions are grouped by the subsystem or pathway that their identifiers have in BiGG, VMH, KEGG or MetaCyc, so a group may be only a fragment of its pathway.

1. M-diaminopimelic acid ABC transport (DAPabc)
   Meso-2,6-Diaminoheptanedioate [extracellular space] + ATP C10H12N5O13P3 [cytosol] + H2O [cytosol] => Meso-2,6-Diaminoheptanedioate [cytosol] + ADP C10H12N5O10P2 [cytosol] + H+ [cytosol] + Phosphate [cytosol]

2. Acetaldehyde reversible transport (ACALDt)
   Acetaldehyde [extracellular space] <=> Acetaldehyde [cytosol]

3. N-acetyl-D-mannosamine transport via PTS (ACMANApts)
   N-Acetyl-D-mannosamine [extracellular space] + Phosphoenolpyruvate [cytosol] => N-Acetyl-D-mannosamine 6-phosphate [cytosol] + Pyruvate [cytosol]

4. Pyruvate transport in via proton symport (PYRt2)
   Pyruvate [extracellular space] + H+ [extracellular space] <=> H+ [cytosol] + Pyruvate [cytosol]

5. N-acetylneuraminate proton symport (ACNAMt2)
   N-Acetylneuraminate [extracellular space] + H+ [extracellular space] => N-Acetylneuraminate [cytosol] + H+ [cytosol]

6. Adenine transport in via proton symport (ADEt2)
   Adenine [extracellular space] + H+ [extracellular space] <=> Adenine [cytosol] + H+ [cytosol]

7. Cob(1)alamin transport via ABC system (CBL1abc), EC 3.6.3.33
   Cob(I)alamin [extracellular space] + ATP C10H12N5O13P3 [cytosol] + H2O [cytosol] => Cob(I)alamin [cytosol] + ADP C10H12N5O10P2 [cytosol] + H+ [cytosol] + Phosphate [cytosol]

8. Coabc
   Co2+ [extracellular space] + ATP C10H12N5O13P3 [cytosol] + H2O [cytosol] => Co2+ [cytosol] + ADP C10H12N5O10P2 [cytosol] + H+ [cytosol] + Phosphate [cytosol]

9. Maltopentaose transport via ABC system (MALTPTabc)
   Maltopentaose [extracellular space] + ATP C10H12N5O13P3 [cytosol] + H2O [cytosol] => Maltopentaose [cytosol] + ADP C10H12N5O10P2 [cytosol] + H+ [cytosol] + Phosphate [cytosol]

10. Maltotetraose transport via ABC system (MALTTTRabc), EC 3.6.3
   Maltotetraose [extracellular space] + ATP C10H12N5O13P3 [cytosol] + H2O [cytosol] => Maltotetraose [cytosol] + ADP C10H12N5O10P2 [cytosol] + H+ [cytosol] + Phosphate [cytosol]

11. ALAt2
   ala-L [extracellular space] + H+ [extracellular space] => ala-L [cytosol] + H+ [cytosol]

12. ASPt2
   asp-L [extracellular space] + H+ [extracellular space] => asp-L [cytosol] + H+ [cytosol]

13. Aspartate transport via proton symport (2 H) (ASPt2_2)
   asp-L [extracellular space] + 2 H+ [extracellular space] => asp-L [cytosol] + 2 H+ [cytosol]

14. L-asparate transport via proton symport (3 H) (ASPt2_3)
   asp-L [extracellular space] + 3 H+ [extracellular space] => asp-L [cytosol] + 3 H+ [cytosol]

15. CITt2
   Citrate [extracellular space] + H+ [extracellular space] => Citrate [cytosol] + H+ [cytosol]

16. Citrate transport via sodium symport (CITt4_1)
   Citrate [extracellular space] + Sodium [extracellular space] => Citrate [cytosol] + Sodium [cytosol]

17. CO2 transporter via diffusion (CO2t)
   CO2 [extracellular space] <=> CO2 [cytosol]

18. Carnitine/butyrobetaine antiporter (CRNt7)
   L-Carnitine [extracellular space] + Gamma-butyrobetaine [cytosol] => Gamma-butyrobetaine [extracellular space] + L-Carnitine [cytosol]

19. Deoxyadenosine transport in via proton symport (DADNt2)
   dad-2 [extracellular space] + H+ [extracellular space] => dad-2 [cytosol] + H+ [cytosol]

20. Deoxycytidine transport in via proton symport (DCYTt2)
   Deoxycytidine [extracellular space] + H+ [extracellular space] => Deoxycytidine [cytosol] + H+ [cytosol]

21. Deoxyguanosine transport in via proton symport (DGSNt2)
   Deoxyguanosine [extracellular space] + H+ [extracellular space] => Deoxyguanosine [cytosol] + H+ [cytosol]

22. Deoxyinosine transport in via proton symport (DINSt2)
   Deoxyinosine [extracellular space] + H+ [extracellular space] => Deoxyinosine [cytosol] + H+ [cytosol]

23. Deoxyuridine transport in via proton symport (DURIt2)
   Deoxyuridine [extracellular space] + H+ [extracellular space] => Deoxyuridine [cytosol] + H+ [cytosol]

24. Fructose transport via PEP:Pyr PTS (f6p generating) (FRUpts2)
   D-Fructose [extracellular space] + Phosphoenolpyruvate [cytosol] => D-Fructose 6-phosphate [cytosol] + Pyruvate [cytosol]

25. Formate transport via diffusion (FORt)
   Formate [extracellular space] <=> Formate [cytosol]

26. L-fucose transport via proton symport (FUCt)
   fuc-L [extracellular space] + H+ [extracellular space] <=> fuc-L [cytosol] + H+ [cytosol]

27. Fumarate transport via proton symport (2 H) (FUMt2_2)
   Fumarate [extracellular space] + 2 H+ [extracellular space] => Fumarate [cytosol] + 2 H+ [cytosol]

28. D-glucose transport in via proton symport (GLCt2)
   glc-D [extracellular space] + H+ [extracellular space] => glc-D [cytosol] + H+ [cytosol]

29. GLUt2
   glu-L [extracellular space] + H+ [extracellular space] => glu-L [cytosol] + H+ [cytosol]

30. GLYt2
   Glycine [extracellular space] + H+ [extracellular space] => Glycine [cytosol] + H+ [cytosol]

31. Glycolate transport via proton symport, reversible (GLYCLTt2r)
   Glycolate C2H3O3 [extracellular space] + H+ [extracellular space] <=> Glycolate C2H3O3 [cytosol] + H+ [cytosol]

32. Guanosine transport in via proton symport (GSNt2)
   Guanosine [extracellular space] + H+ [extracellular space] => Guanosine [cytosol] + H+ [cytosol]

33. Guanine transport (GUAt)
   Guanine [extracellular space] <=> Guanine [cytosol]

34. GUAt2
   Guanine [extracellular space] + H+ [extracellular space] => Guanine [cytosol] + H+ [cytosol]

35. H2St
   Hydrogen sulfide [extracellular space] <=> Hydrogen sulfide [cytosol]

36. D lactate transport via proton symport (D_LACt2)
   lac-D [extracellular space] + H+ [extracellular space] <=> H+ [cytosol] + lac-D [cytosol]

37. HISt2
   H+ [extracellular space] + his-L [extracellular space] => H+ [cytosol] + his-L [cytosol]

38. Kt3
   H+ [extracellular space] + Potassium [cytosol] => H+ [cytosol] + Potassium [extracellular space]

39. L_LACt2
   lac-L [extracellular space] + H+ [extracellular space] <=> lac-L [cytosol] + H+ [cytosol]

40. Malate transport via proton symport (2 H) (MALt2_2)
   mal-L [extracellular space] + 2 H+ [extracellular space] => 2 H+ [cytosol] + mal-L [cytosol]

41. Malate transport via proton symport (3 H) (MALt2_3)
   3 H+ [extracellular space] + mal-L [extracellular space] => 3 H+ [cytosol] + mal-L [cytosol]

42. Melibiose transport in via symport (MELIBt2)
   Melibiose C12H22O11 [extracellular space] + H+ [extracellular space] => H+ [cytosol] + Melibiose C12H22O11 [cytosol]

43. NAt3
   H+ [extracellular space] + Sodium [cytosol] => H+ [cytosol] + Sodium [extracellular space]

44. Sodium proton antiporter (H:NA is 1.5) (NAt3_15)
   3 H+ [extracellular space] + 2 Sodium [cytosol] => 3 H+ [cytosol] + 2 Sodium [extracellular space]

45. NO2t2
   H+ [extracellular space] + Nitrite [extracellular space] <=> H+ [cytosol] + Nitrite [cytosol]

46. PHEt2
   phe-L [extracellular space] + H+ [extracellular space] => H+ [cytosol] + phe-L [cytosol]

47. PROt2
   H+ [extracellular space] + pro-L [extracellular space] => H+ [cytosol] + pro-L [cytosol]

48. Putrescine transport in via proton symport, reversible (PTRCt2)
   H+ [extracellular space] + Putrescine [extracellular space] <=> H+ [cytosol] + Putrescine [cytosol]

49. Putrescine/ornithine antiporter (PTRCORNt7)
   orn-L [cytosol] + Putrescine [extracellular space] <=> orn-L [extracellular space] + Putrescine [cytosol]

50. Uridine transport in via proton symport (URIt2)
   Uridine [extracellular space] + H+ [extracellular space] => H+ [cytosol] + Uridine [cytosol]

51. Hypoxanthine transport (HYXNt)
   Hypoxanthine [extracellular space] <=> Hypoxanthine [cytosol]

52. L-isoleucine transport in via sodium symport (ILEt4)
   ile-L [extracellular space] + Sodium [extracellular space] => ile-L [cytosol] + Sodium [cytosol]

53. L-leucine transport in via sodium symport (LEUt4)
   leu-L [extracellular space] + Sodium [extracellular space] => leu-L [cytosol] + Sodium [cytosol]

54. Mannose-6-phosphate transport via phosphate antiport (MAN6Pt6_2)
   D-Mannose 6-phosphate [extracellular space] + 2 Phosphate [cytosol] => D-Mannose 6-phosphate [cytosol] + 2 Phosphate [extracellular space]

55. Pantothenate sodium symporter (PNTOt4)
   (R)-Pantothenate [extracellular space] + Sodium [extracellular space] => Sodium [cytosol] + (R)-Pantothenate [cytosol]

56. Na+/Proline-L symporter (PROt4)
   Sodium [extracellular space] + pro-L [extracellular space] => Sodium [cytosol] + pro-L [cytosol]

57. L-serine via sodium symport (SERt4)
   Sodium [extracellular space] + ser-L [extracellular space] => Sodium [cytosol] + ser-L [cytosol]

58. L-threonine  via sodium symport (THRt4)
   Sodium [extracellular space] + thr-L [extracellular space] => Sodium [cytosol] + thr-L [cytosol]

59. L-valine transport in via sodium symport (VALt4)
   Sodium [extracellular space] + val-L [extracellular space] => Sodium [cytosol] + val-L [cytosol]

60. Ammonia reversible transport (NH4t)
   Ammonium [extracellular space] <=> Ammonium [cytosol]

61. O2 transport  diffusion (O2t)
   O2 [extracellular space] <=> O2 [cytosol]

62. Oxaloacetate transport (OAAt), EC 5.3.2.2
   Oxaloacetate [extracellular space] <=> Oxaloacetate [cytosol]

63. Urea transport via facilitate diffusion (UREAt)
   Urea CH4N2O [extracellular space] <=> Urea CH4N2O [cytosol]

64. Xanthine reversible transport (XANt)
   Xanthine [extracellular space] <=> Xanthine [cytosol]

65. Lysine/Cadaverine antiporter (CADVt)
   1,5-Diaminopentane [cytosol] + H+ [extracellular space] + lys-L [extracellular space] => 1,5-Diaminopentane [extracellular space] + H+ [cytosol] + lys-L [cytosol]

66. LYSt3
   H+ [extracellular space] + lys-L [cytosol] => H+ [cytosol] + lys-L [extracellular space]

67. Citrate transport via succinate antiport (CITt7)
   Citrate [extracellular space] + Succinate [cytosol] => Succinate [extracellular space] + Citrate [cytosol]

68. Succinate transport via proton symport (2 H) (SUCCt2_2)
   2 H+ [extracellular space] + Succinate [extracellular space] => 2 H+ [cytosol] + Succinate [cytosol]

69. Succintate transport via proton symport (3 H) (SUCCt2_3)
   3 H+ [extracellular space] + Succinate [extracellular space] => 3 H+ [cytosol] + Succinate [cytosol]